One subsystem of Model Exported from COBRA Toolbox (27410/group-assingment-team-10), a genome-scale metabolic model of Yarrowia lipolytica CLIB122: 13 reactions and 5 genes.

1. alpha D glucoside glucohydrase, EC 3.2.1.20, 3.2.1.22
   D Gal alpha 1 6D Glucose + H2O -> D_Galactose + D_Glucose  (cytoplasm)

2. Epimelibiose galactohydrolase, EC 3.2.1.22
   Epimelibiose + H2O <-> D_Galactose + D_Mannose  (cytoplasm)

3. 1 alpha D Galactosyl myo inositol galactohydrolase, EC 3.2.1.22
   1 alpha D Galactosyl myo inositol + H2O <-> D_Galactose + myo  (cytoplasm)

4. galactokinase
   ATP + D_Galactose -> ADP + alpha D Galactose 1 phosphate + H  (cytoplasm)
   Genes: YALI0C13090g

5. galactose 1 phosphate uridylyltransferase, EC 2.7.7.10, 2.7.7.64
   alpha D Galactose 1 phosphate + H + UTP -> Diphosphate + UDPgalactose  (cytoplasm)

6. UDPglucose 4 epimerase, EC 5.1.3.2
   UDPglucose <-> UDPgalactose  (cytoplasm)
   Genes: YALI0E26829g

7. UDPglucose hexose 1 phosphate uridylyltransferase, EC 2.7.7.12
   alpha D Galactose 1 phosphate + UDPglucose -> D Glucose 1 phosphate + UDPgalactose  (cytoplasm)
   Genes: YALI0F23947g

8. UTP glucose 1 phosphate uridylyltransferase
   D Glucose 1 phosphate + H + UTP <-> Diphosphate + UDPglucose  (cytoplasm)
   Genes: YALI0A02310g

9. Galactosylglycerol galactohydrolase, EC 3.2.1.22
   Galactosylglycerol + H2O <-> D_Galactose + Glycerol  (cytoplasm)

10. Melibiitol galactohydrolase, EC 3.2.1.22
   H2O + melibiitol <-> D_Galactose + D_Sorbitol  (cytoplasm)

11. a galactosidase melibiose, EC 3.2.1.22
   H2O + Melibiose -> D_Galactose + D_Glucose  (cytoplasm)

12. alpha glucosidase, EC 3.2.1.20
   H2O + Maltose -> 2 D_Glucose  (cytoplasm)
   Genes: YALI0C06798g or YALI0C06798g Closed in the default model.

13. Raffinose galactohydrolase, EC 3.2.1, 3.2.1.22
   H2O + Raffinose -> D_Galactose + Sucrose  (cytoplasm)

Genes: YALI0C13090g, YALI0A02310g, YALI0C06798g, YALI0E26829g, YALI0F23947g

Subsystem: Galactose metabolism